Nitrogen cycle - Pseudomonas oryzihabitans PRS08-11306
KEGG pathway ppsl01310
Organism: Pseudomonas oryzihabitans PRS08-11306 (Prokaryotes > Bacteria > other Gammaproteobacteria > Pseudomonas)
Genes are placed on KEGG's reference pathway by orthology. The organism may not use every step.
Class: Pathway map

Reactions
* Nitrite => Ammonia. Ammonia + 3 NAD+ + 2 H2O <=> Nitrite + 3 NADH + 3 H+ (R00787, EC 1.7.1.15). Catalysed by nitrite reductase (NADH) large subunit: BJP27_20515; nitrite reductase (NADH) small subunit: BJP27_20520.
